A KEGG organism pathway
Organism: Drepanopeziza brunnea (Eukaryotes > Fungi > Ascomycetes > Leotiomycetes) (part 10 of 10)
Projected from a reference pathway through KEGG orthologs, so not all of it need apply to this organism.

Further reactions:
Carbamate <=> Carbamoyl phosphate. ATP + Carbamate <=> ADP + Carbamoyl phosphate (R01395, EC 6.3.5.5). Catalysed by carbamoyl-phosphate synthase large subunit: MBM_01402; carbamoyl-phosphate synthase small subunit: MBM_05251; carbamoyl-phosphate synthase / aspartate carbamoyltransferase: MBM_04336.
D-Allose 6-phosphate <=> D-Allulose 6-phosphate (R09030, EC 5.3.1.6). Catalysed by ribose 5-phosphate isomerase B: MBM_02867.
Linoleate <=> Phosphatidylcholine. Phosphatidylcholine + H2O <=> 1-Acyl-sn-glycero-3-phosphocholine + Linoleate (R07064, EC 3.1.1.4). Catalysed by TAG lipase / steryl ester hydrolase / phospholipase A2 / LPA acyltransferase: MBM_00894; cytosolic phospholipase A2: MBM_02873.
Glutaminyl-tRNA <=> L-Glutamine. ATP + L-Glutamine + tRNA(Gln) <=> AMP + Diphosphate + Glutaminyl-tRNA (R03652, EC 6.1.1.18). Catalysed by glutaminyl-tRNA synthetase: MBM_00699.
5,6-Dihydroxyindole <=> Indole-5,6-quinone. 2 5,6-Dihydroxyindole + Oxygen <=> 2 Indole-5,6-quinone + 2 H2O (R04884, EC 1.14.18.1). Catalysed by tyrosinase: MBM_00428, MBM_00926, MBM_01261, MBM_01908, MBM_04238, MBM_05368, MBM_06721, MBM_07856, MBM_08430, MBM_09162, MBM_09776.
Aminoacetone <=> Methylglyoxal. Aminoacetone + H2O + Oxygen <=> Methylglyoxal + Ammonia + Hydrogen peroxide (R02529, EC 1.4.3.21, 1.4.3.4). Catalysed by monoamine oxidase: MBM_04717; primary-amine oxidase: MBM_05980, MBM_08181, MBM_09344.
Phylloquinone <=> Phylloquinol. Phylloquinone + NADH + H+ <=> Phylloquinol + NAD+ (R03816, EC 1.6.5.2). Catalysed by NAD(P)H dehydrogenase (quinone): MBM_02472.
Tryparedoxin <=> Tryparedoxin disulfide. 2'-Deoxyribonucleoside diphosphate + Tryparedoxin disulfide + H2O <=> Ribonucleoside diphosphate + Tryparedoxin (R08363, EC 1.17.4.1). Catalysed by ribonucleoside-diphosphate reductase subunit M1: MBM_05003; ribonucleoside-diphosphate reductase subunit M2: MBM_01126.
Protein lysine <=> Protein N6-methyl-L-lysine. Protein lysine + S-Adenosyl-L-methionine <=> Protein N6-methyl-L-lysine + S-Adenosyl-L-homocysteine (R03875, EC 2.1.1.354, 2.1.1.355, 2.1.1.359, 2.1.1.360). Catalysed by [histone H3]-lysine4 N-trimethyltransferase ASH1L: MBM_00593; [histone H3]-lysine9 N-trimethyltransferase SUV39H: MBM_05751; [histone H3]-lysine4 N-trimethyltransferase SETD1: MBM_05396; [histone H3]-lysine79 N-trimethyltransferase: MBM_01079; [histone H3]-lysine36 N-trimethyltransferase: MBM_00950.
Protein N6-methyl-L-lysine <=> Protein N6,N6-dimethyl-L-lysine. S-Adenosyl-L-methionine + Protein N6-methyl-L-lysine <=> S-Adenosyl-L-homocysteine + Protein N6,N6-dimethyl-L-lysine (R04866, EC 2.1.1.354, 2.1.1.355, 2.1.1.359, 2.1.1.360, 2.1.1.362). Catalysed by [histone H3]-lysine4 N-trimethyltransferase ASH1L: MBM_00593; [histone H3]-lysine9 N-trimethyltransferase SUV39H: MBM_05751; [histone H3]-lysine4 N-trimethyltransferase SETD1: MBM_05396; [histone H3]-lysine79 N-trimethyltransferase: MBM_01079; [histone H4]-N-methyl-L-lysine20 N-methyltransferase: MBM_09131; [histone H3]-lysine36 N-trimethyltransferase: MBM_00950.
Protein N6,N6-dimethyl-L-lysine <=> Protein N6,N6,N6-trimethyl-L-lysine. S-Adenosyl-L-methionine + Protein N6,N6-dimethyl-L-lysine <=> S-Adenosyl-L-homocysteine + Protein N6,N6,N6-trimethyl-L-lysine (R04867, EC 2.1.1.354, 2.1.1.355, 2.1.1.359, 2.1.1.360). Catalysed by [histone H3]-lysine4 N-trimethyltransferase ASH1L: MBM_00593; [histone H3]-lysine9 N-trimethyltransferase SUV39H: MBM_05751; [histone H3]-lysine4 N-trimethyltransferase SETD1: MBM_05396; [histone H3]-lysine79 N-trimethyltransferase: MBM_01079; [histone H3]-lysine36 N-trimethyltransferase: MBM_00950.
Glutaminyl-tRNA <=> L-Glutamyl-tRNA(Gln). Glutaminyl-tRNA + L-Glutamate + Orthophosphate + ADP <=> L-Glutamyl-tRNA(Gln) + L-Glutamine + ATP + H2O (R03905, EC 6.3.5.7). Catalysed by aspartyl-tRNA(Asn)/glutamyl-tRNA(Gln) amidotransferase subunit A: MBM_07544; aspartyl-tRNA(Asn)/glutamyl-tRNA(Gln) amidotransferase subunit B: MBM_04060.
3-Hydroxyisovaleryl-CoA <=> 3-Methylcrotonyl-CoA. 3-Hydroxyisovaleryl-CoA <=> 3-Methylcrotonyl-CoA + H2O (R04137, EC 4.2.1.17). Catalysed by enoyl-CoA hydratase: MBM_08197.
Globoside <=> alpha-D-Galactosyl-(1->4)-beta-D-galactosyl-(1->4)-beta-D-glucosyl-(1<->1)-ceramide. alpha-D-Galactosyl-(1->4)-beta-D-galactosyl-(1->4)-beta-D-glucosyl-(1<->1)-ceramide + N-Acetyl-D-galactosamine <=> Globoside + H2O (R04184, EC 3.2.1.52). Catalysed by hexosaminidase: MBM_04741, MBM_09279.
alpha-D-Galactosyl-(1->4)-beta-D-galactosyl-(1->4)-beta-D-glucosyl-(1<->1)-ceramide <=> Lactosylceramide. alpha-D-Galactosyl-(1->4)-beta-D-galactosyl-(1->4)-beta-D-glucosyl-(1<->1)-ceramide + H2O <=> D-Galactose + Lactosylceramide (R03618, EC 3.2.1.22). Catalysed by alpha-galactosidase: MBM_03164, MBM_03746, MBM_05577.
(2S,3S)-3-Hydroxy-2-methylbutanoyl-CoA <=> 2-Methylacetoacetyl-CoA. (2S,3S)-3-Hydroxy-2-methylbutanoyl-CoA + NAD+ <=> 2-Methylacetoacetyl-CoA + NADH + H+ (R04203, EC 1.1.1.178, 1.1.1.35). Catalysed by 3-hydroxyacyl-CoA dehydrogenase / 3-hydroxy-2-methylbutyryl-CoA dehydrogenase: MBM_06971.
(2S,3S)-3-Hydroxy-2-methylbutanoyl-CoA <=> 2-Methylbut-2-enoyl-CoA. (2S,3S)-3-Hydroxy-2-methylbutanoyl-CoA <=> 2-Methylbut-2-enoyl-CoA + H2O (R04204, EC 4.2.1.17). Catalysed by enoyl-CoA hydratase: MBM_08197.
2-Methylbut-2-enoyl-CoA <=> (S)-2-Methylbutanoyl-CoA. (S)-2-Methylbutanoyl-CoA + Acceptor <=> 2-Methylbut-2-enoyl-CoA + Reduced acceptor (R03172, EC 1.3.8.5, 1.3.8.7). Catalysed by acyl-CoA dehydrogenase: MBM_03657, MBM_04180; short-chain 2-methylacyl-CoA dehydrogenase: MBM_00834.
2-Aminoethylphosphonate <=> CMP-2-aminoethylphosphonate. CTP + 2-Aminoethylphosphonate <=> Diphosphate + CMP-2-aminoethylphosphonate (R04247, EC 2.7.7.14). Catalysed by ethanolamine-phosphate cytidylyltransferase: MBM_05052.
CMP-2-aminoethylphosphonate <=> Diacylglyceryl-2-aminoethylphosphonate. CMP-2-aminoethylphosphonate + 1,2-Diacyl-sn-glycerol <=> CMP + Diacylglyceryl-2-aminoethylphosphonate (R04920, EC 2.7.8.1). Catalysed by ethanolaminephosphotransferase: MBM_03974, MBM_06270.
O-1-Alk-1-enyl-2-acyl-sn-glycero-3-phosphoethanolamine <=> 1-Alkenyl-2-acylglycerol. O-1-Alk-1-enyl-2-acyl-sn-glycero-3-phosphoethanolamine + CMP <=> 1-Alkenyl-2-acylglycerol + CDP-ethanolamine (R07384, EC 2.7.8.1). Catalysed by ethanolaminephosphotransferase: MBM_03974, MBM_06270.
O-1-Alk-1-enyl-2-acyl-sn-glycero-3-phosphoethanolamine <=> 2-Acyl-1-(1-alkenyl)-sn-glycero-3-phosphate. O-1-Alk-1-enyl-2-acyl-sn-glycero-3-phosphoethanolamine + H2O <=> 2-Acyl-1-(1-alkenyl)-sn-glycero-3-phosphate + Ethanolamine (R07385, EC 3.1.4.4). Catalysed by phospholipase D1/2: MBM_00690, MBM_02701, MBM_07928.
N-Acetyl-D-galactosaminyl-(N-acetylneuraminyl)-D-galactosyl-D-glucosylceramide <=> GM3. N-Acetyl-D-galactosaminyl-(N-acetylneuraminyl)-D-galactosyl-D-glucosylceramide + H2O <=> GM3 + N-Acetyl-D-galactosamine (R04586, EC 3.2.1.52). Catalysed by hexosaminidase: MBM_04741, MBM_09279.
5-Hydroxyindoleacetaldehyde <=> 5-Hydroxyindoleacetate. 5-Hydroxyindoleacetaldehyde + NAD+ + H2O <=> 5-Hydroxyindoleacetate + H+ + NADH (R04903, EC 1.2.1.3). Catalysed by aldehyde dehydrogenase (NAD+): MBM_03637, MBM_05218.
5-Hydroxykynurenamine <=> 4,6-Dihydroxyquinoline. 5-Hydroxykynurenamine + H2O + Oxygen <=> 4,6-Dihydroxyquinoline + Ammonia + Hydrogen peroxide + H2O (R04908, EC 1.4.3.4). Catalysed by monoamine oxidase: MBM_04717.
5-Hydroxykynurenamine <=> 5-Hydroxykynurenine. 5-Hydroxykynurenamine + CO2 <=> 5-Hydroxykynurenine (R04909, EC 4.1.1.28). Catalysed by aromatic-L-amino-acid/L-tryptophan decarboxylase: MBM_06276.
Se-Methyl-L-selenocysteine <=> Methaneselenol. Se-Methyl-L-selenocysteine + H2O <=> Pyruvate + Ammonia + Methaneselenol (R09366, EC 4.4.1.1). Catalysed by cystathionine gamma-lyase: MBM_02250.
L-Selenocysteine <=> L-Selenocystathionine. O-Phosphorylhomoserine + L-Selenocysteine <=> L-Selenocystathionine + Orthophosphate (R04944, EC 2.5.1.48). Catalysed by cystathionine gamma-synthase: MBM_03585, MBM_06858.
L-Selenocystathionine <=> Selenohomocysteine. L-Selenocystathionine + H2O <=> Selenohomocysteine + Ammonia + Pyruvate (R04941, EC 4.4.1.13). Catalysed by cysteine-S-conjugate beta-lyase: MBM_01732.
Selenohomocysteine <=> L-Selenomethionine. Selenohomocysteine + 5-Methyltetrahydropteroyltri-L-glutamate <=> L-Selenomethionine + Tetrahydropteroyltri-L-glutamate (R09365, EC 2.1.1.14). Catalysed by 5-methyltetrahydropteroyltriglutamate--homocysteine methyltransferase: MBM_04982.
L-Selenomethionine <=> Methaneselenol. L-Selenomethionine + H2O <=> Methaneselenol + Ammonia + 2-Oxobutanoate (R04770, EC 4.4.1.1). Catalysed by cystathionine gamma-lyase: MBM_02250.
L-Selenomethionine <=> Selenomethionyl-tRNA(Met). ATP + L-Selenomethionine + tRNA(Met) <=> AMP + Diphosphate + Selenomethionyl-tRNA(Met) (R04773, EC 6.1.1.10). Catalysed by methionyl-tRNA synthetase: MBM_07822, MBM_08103.
L-Selenocysteine <=> L-Selenocystathionine. O-Succinyl-L-homoserine + L-Selenocysteine <=> L-Selenocystathionine + Succinate (R04946, EC 2.5.1.48). Catalysed by cystathionine gamma-synthase: MBM_03585, MBM_06858.
GA2 <=> Lactosylceramide. GA2 + H2O <=> Lactosylceramide + N-Acetyl-D-galactosamine (R03492, EC 3.2.1.52). Catalysed by hexosaminidase: MBM_04741, MBM_09279.
trans-3-Chloroacrylic acid <=> trans-3-Chloroallyl aldehyde. trans-3-Chloroallyl aldehyde + H2O <=> trans-3-Chloroacrylic acid + 2 H+ (R05237, EC 1.2.1.3). Catalysed by aldehyde dehydrogenase (NAD+): MBM_03637, MBM_05218.
trans-3-Chloroallyl aldehyde <=> trans-3-Chloro-2-propene-1-ol. trans-3-Chloro-2-propene-1-ol + NAD+ <=> trans-3-Chloroallyl aldehyde + NADH + H+ (R05233, EC 1.1.1.1). Catalysed by S-(hydroxymethyl)glutathione dehydrogenase / alcohol dehydrogenase: MBM_09978; alcohol dehydrogenase, propanol-preferring: MBM_02416, MBM_02418, MBM_05209.
cis-3-Chloroacrylic acid <=> cis-3-Chloroallyl aldehyde. cis-3-Chloroallyl aldehyde + H2O <=> cis-3-Chloroacrylic acid + 2 H+ (R05238, EC 1.2.1.3). Catalysed by aldehyde dehydrogenase (NAD+): MBM_03637, MBM_05218.
cis-3-Chloroallyl aldehyde <=> cis-3-Chloro-2-propene-1-ol. cis-3-Chloro-2-propene-1-ol + NAD+ <=> cis-3-Chloroallyl aldehyde + NADH + H+ (R05234, EC 1.1.1.1). Catalysed by S-(hydroxymethyl)glutathione dehydrogenase / alcohol dehydrogenase: MBM_09978; alcohol dehydrogenase, propanol-preferring: MBM_02416, MBM_02418, MBM_05209.
Chloroacetic acid <=> Chloroacetaldehyde. Chloroacetaldehyde + NAD+ + H2O <=> Chloroacetic acid + NADH + H+ (R05286, EC 1.2.1.3). Catalysed by aldehyde dehydrogenase (NAD+): MBM_03637, MBM_05218.
Chloroacetic acid <=> Glycolate. Chloroacetic acid + H2O <=> Glycolate + Hydrochloric acid (R05287, EC 3.8.1.2). Catalysed by 2-haloacid dehalogenase: MBM_06572, MBM_06804, MBM_08085.
cis-2-Chloro-4-carboxymethylenebut-2-en-1,4-olide <=> 2-Chloromaleylacetate. cis-2-Chloro-4-carboxymethylenebut-2-en-1,4-olide + H2O <=> 2-Chloromaleylacetate (R05511, EC 3.1.1.45). Catalysed by carboxymethylenebutenolidase: MBM_07618, MBM_07669.
1-Phosphatidyl-1D-myo-inositol 3,5-bisphosphate <=> 1-Phosphatidyl-1D-myo-inositol 3-phosphate. ATP + 1-Phosphatidyl-1D-myo-inositol 3-phosphate <=> ADP + 1-Phosphatidyl-1D-myo-inositol 3,5-bisphosphate (R05802, EC 2.7.1.150). Catalysed by 1-phosphatidylinositol-3-phosphate 5-kinase: MBM_09238.
L-Allothreonine <=> Glycine. L-Allothreonine <=> Glycine + Acetaldehyde (R06171, EC 4.1.2.48). Catalysed by threonine aldolase: MBM_05572, MBM_06573.
D-Arabitol <=> D-Xylulose. D-Arabitol + NADP+ <=> D-Xylulose + NADPH + H+ (R07143, EC 1.1.1.287). Catalysed by D-arabinitol dehydrogenase (NADP+): MBM_09044.
D-Arabitol <=> D-Ribulose. D-Arabitol + NADP+ <=> D-Ribulose + NADPH + H+ (R07144, EC 1.1.1.287). Catalysed by D-arabinitol dehydrogenase (NADP+): MBM_09044.
D-Sorbitol <=> L-Sorbose. D-Sorbitol + NADP+ <=> L-Sorbose + NADPH + H+ (R07346, EC 1.1.1.289). Catalysed by sorbose reductase: MBM_02748, MBM_04022.
1-(1-Alkenyl)-sn-glycero-3-phosphoethanolamine <=> O-1-Alk-1-enyl-2-acyl-sn-glycero-3-phosphoethanolamine. O-1-Alk-1-enyl-2-acyl-sn-glycero-3-phosphoethanolamine + H2O <=> 1-(1-Alkenyl)-sn-glycero-3-phosphoethanolamine + Carboxylate (R07379, EC 3.1.1.4). Catalysed by TAG lipase / steryl ester hydrolase / phospholipase A2 / LPA acyltransferase: MBM_00894; cytosolic phospholipase A2: MBM_02873.
(R)-Lipoate <=> Lipoyl-AMP. ATP + (R)-Lipoate <=> Diphosphate + Lipoyl-AMP (R07770, EC 6.3.1.20). Catalysed by lipoate---protein ligase: MBM_05002.
4-Fluorocatechol <=> 3-Fluoro-cis,cis-muconate. 4-Fluorocatechol + Oxygen <=> 3-Fluoro-cis,cis-muconate (R08115, EC 1.13.11.1). Catalysed by catechol 1,2-dioxygenase: MBM_02925, MBM_05397.
4-Fluoromuconolactone <=> 2-Maleylacetate. 4-Fluoromuconolactone + H2O <=> 2-Maleylacetate + Hydrofluoric acid (R08121, EC 3.1.1.45). Catalysed by carboxymethylenebutenolidase: MBM_07618, MBM_07669.
9-cis-Retinol <=> 9-cis-Retinal. 9-cis-Retinol + NADP+ <=> 9-cis-Retinal + NADPH + H+ (R08383, EC 1.1.1.-). Catalysed by retinol dehydrogenase 12: MBM_08426.
Phosphatidylinositol-3,4,5-trisphosphate <=> 1-Phosphatidyl-1D-myo-inositol 3,4-bisphosphate. Phosphatidylinositol-3,4,5-trisphosphate + H2O <=> 1-Phosphatidyl-1D-myo-inositol 3,4-bisphosphate + Orthophosphate (R09827, EC 3.1.3.36). Catalysed by inositol polyphosphate 5-phosphatase INPP5B/F: MBM_08782; synaptojanin: MBM_04833.
Linamarin <=> Acetone cyanohydrin. Linamarin + H2O <=> Acetone cyanohydrin + beta-D-Glucose (R10040, EC 3.2.1.21). Catalysed by beta-glucosidase: MBM_01183, MBM_02089; beta-glucosidase: MBM_00209, MBM_02147, MBM_02499, MBM_03435, MBM_04659, MBM_04692, MBM_05263, MBM_06992, MBM_07286, MBM_09941.
L-Rhamnose <=> L-Rhamnono-1,4-lactone. L-Rhamnose + NADP+ <=> L-Rhamnono-1,4-lactone + NADPH + H+ (R10788, EC 1.1.1.377, 1.1.1.378). Catalysed by L-rhamnose 1-dehydrogenase: MBM_02654.
Very-long-chain (3R)-3-hydroxyacyl-CoA <=> Very-long-chain 3-oxoacyl-CoA. Very-long-chain (3R)-3-hydroxyacyl-CoA + NADP+ <=> Very-long-chain 3-oxoacyl-CoA + NADPH + H+ (R10826, EC 1.1.1.330). Catalysed by 17beta-estradiol 17-dehydrogenase / very-long-chain 3-oxoacyl-CoA reductase: MBM_06633.
Very-long-chain (3R)-3-hydroxyacyl-CoA <=> Very-long-chain trans-2,3-dehydroacyl-CoA. Very-long-chain (3R)-3-hydroxyacyl-CoA <=> Very-long-chain trans-2,3-dehydroacyl-CoA + H2O (R10827, EC 4.2.1.134). Catalysed by very-long-chain (3R)-3-hydroxyacyl-CoA dehydratase: MBM_07029, MBM_07077.
L-Allothreonine <=> L-2-Amino-3-oxobutanoic acid. L-Allothreonine + NADP+ <=> L-2-Amino-3-oxobutanoic acid + NADPH + H+ (R10851, EC 1.1.1.381). Catalysed by 3-hydroxy acid dehydrogenase / malonic semialdehyde reductase: MBM_04303.
1-Phosphatidyl-1D-myo-inositol 3,5-bisphosphate <=> 1-Phosphatidyl-1D-myo-inositol 5-phosphate. 1-Phosphatidyl-1D-myo-inositol 3,5-bisphosphate + H2O <=> 1-Phosphatidyl-1D-myo-inositol 5-phosphate + Orthophosphate (R10928, EC 3.1.3.95). Catalysed by myotubularin-related protein 6/7/8: MBM_02151.
(S)-2-Aminobutanoate <=> 2-Oxobutanoate. (S)-2-Aminobutanoate + 2-Oxoglutarate <=> 2-Oxobutanoate + L-Glutamate (R10991, EC 2.6.1.42). Catalysed by branched-chain amino acid aminotransferase: MBM_02405, MBM_04870, MBM_05043, MBM_06097.
(S)-2-Aminobutanoate <=> gamma-L-Glutamyl-L-2-aminobutyrate. ATP + L-Glutamate + (S)-2-Aminobutanoate <=> ADP + Orthophosphate + gamma-L-Glutamyl-L-2-aminobutyrate (R10993, EC 6.3.2.2). Catalysed by glutamate---cysteine ligase catalytic subunit: MBM_02206; glutamate---cysteine ligase regulatory subunit: MBM_00495.
gamma-L-Glutamyl-L-2-aminobutyrate <=> Ophthalmate. ATP + gamma-L-Glutamyl-L-2-aminobutyrate + Glycine <=> ADP + Orthophosphate + Ophthalmate (R10994, EC 6.3.2.3). Catalysed by glutathione synthase: MBM_02357.
L-Rhamnose <=> L-Rhamnono-1,4-lactone. L-Rhamnose + NAD+ <=> L-Rhamnono-1,4-lactone + NADH + H+ (R10995, EC 1.1.1.378). Catalysed by L-rhamnose 1-dehydrogenase: MBM_02654.
(R)-Lipoate <=> Enzyme N6-(lipoyl)lysine. ATP + (R)-Lipoate + [Lipoyl-carrier protein]-L-lysine <=> Protein N6-(lipoyl)lysine + AMP + Diphosphate (R11143, EC 6.3.1.20). Catalysed by lipoate---protein ligase: MBM_05002.
1-Phosphatidyl-1D-myo-inositol 3,5-bisphosphate <=> 1-Phosphatidyl-1D-myo-inositol 3-phosphate. 1-Phosphatidyl-1D-myo-inositol 3,5-bisphosphate + H2O <=> 1-Phosphatidyl-1D-myo-inositol 3-phosphate + Orthophosphate (R12124, EC 3.1.3.-). Catalysed by phosphatidylinositol 3,5-bisphosphate 5-phosphatase: MBM_00820.
Polyprenol <=> Dolichol. Dolichol + NADP+ <=> Polyprenol + NADPH + H+ (R12299, EC 1.3.1.94). Catalysed by 3-oxo-5-alpha-steroid 4-dehydrogenase 3 / polyprenol reductase: MBM_01200.
Dolichal <=> ditrans,polycis-Polyprenal. Dolichal + NADP+ <=> ditrans,polycis-Polyprenal + NADPH + H+ (R13444, EC 1.3.1.94). Catalysed by 3-oxo-5-alpha-steroid 4-dehydrogenase 3 / polyprenol reductase: MBM_01200.
(R)-Lipoate <=> Lipoylprotein. ATP + (R)-Lipoate + Glycine cleavage system H <=> Lipoylprotein + AMP + Diphosphate (R12433, EC 6.3.1.20). Catalysed by lipoate---protein ligase: MBM_05002.
Dihydrolipoate <=> Dihydrolipoyl-AMP. ATP + Dihydrolipoate <=> Dihydrolipoyl-AMP + Diphosphate (R12434). Catalysed by lipoate---protein ligase: MBM_05002.
C22972 <=> C22966 + Hexadecanoic acid. C22972 + H2O <=> C22966 + Hexadecanoic acid (R12687, EC 3.-.-.-). Catalysed by GPI inositol-deacylase: MBM_04152.
C22966 <=> C22967. C22966 + H2O <=> C22967 + Unsaturated fatty acid (R13395, EC 3.1.1.-). Catalysed by post-GPI attachment to proteins factor 3: MBM_08571.
Daidzin <=> Daidzein. Daidzin + H2O <=> Daidzein + beta-D-Glucose (R13051, EC 3.2.1.21). Catalysed by beta-glucosidase: MBM_00209, MBM_02147, MBM_02499, MBM_03435, MBM_04659, MBM_04692, MBM_05263, MBM_06992, MBM_07286, MBM_09941.
beta-D-Fructose 2,6-bisphosphate <=> D-Fructose 6-phosphate. ATP + D-Fructose 6-phosphate <=> ADP + beta-D-Fructose 2,6-bisphosphate (R13202, EC 2.7.1.105). Catalysed by 6-phosphofructo-2-kinase: MBM_05541.
Acyl-[acyl-carrier protein] + Malonyl-[acyl-carrier protein] <=> 3-Oxoacyl-[acyl-carrier protein] + CO2 + Acyl-carrier protein (R02768, EC 2.3.1.179). Catalysed by 3-oxoacyl-[acyl-carrier-protein] synthase II: MBM_00400.

Other genes on the map:
MBM_00838: ubiquinol-cytochrome c reductase iron-sulfur subunit [K00411; EC 7.1.1.8]
MBM_04882: ubiquinol-cytochrome c reductase cytochrome c1 subunit [K00413]
MBM_00091: ubiquinol-cytochrome c reductase core subunit 2 [K00415]
MBM_01104: ubiquinol-cytochrome c reductase subunit 6 [K00416]
MBM_05091: ubiquinol-cytochrome c reductase subunit 7 [K00417]
MBM_09038: ubiquinol-cytochrome c reductase subunit 8 [K00418]
MBM_06663: acyl-CoA desaturase [K00507; EC 1.14.19.1]
MBM_00870: plasma membrane H+-ATPase [K01535; EC 7.1.2.1]
MBM_05567: plasma membrane ATPase [K01535; EC 7.1.2.1]
MBM_02318: F-type H+-transporting ATPase subunit b [K02127]
MBM_07227: F-type H+-transporting ATPase subunit c [K02128]
MBM_05561: F-type H+-transporting ATPase subunit alpha [K02132]
MBM_05492: hypothetical protein [K02133; EC 7.1.2.2]
MBM_01564: F-type H+-transporting ATPase subunit delta [K02134]
MBM_00092: F-type H+-transporting ATPase subunit epsilon [K02135]
MBM_02440: F-type H+-transporting ATPase subunit gamma [K02136]
MBM_04581: F-type H+-transporting ATPase subunit O [K02137]
MBM_07295: F-type H+-transporting ATPase subunit d [K02138]
MBM_00730: F-type H+-transporting ATPase subunit f [K02139]
MBM_04247: F-type H+-transporting ATPase subunit g [K02140]
MBM_09496: F-type H+-transporting ATPase subunit h [K02141]
MBM_09858: F-type H+-transporting ATPase subunit j [K02142]
MBM_02069: F-type H+-transporting ATPase subunit k [K02143]
MBM_09777: V-type H+-transporting ATPase subunit H [K02144]
MBM_08417: vacuolar ATP synthase catalytic subunit A [K02145; EC 7.1.2.2]
MBM_04100: V-type H+-transporting ATPase subunit d [K02146]
MBM_08986: V-type H+-transporting ATPase subunit B [K02147]
MBM_08609: V-type H+-transporting ATPase subunit C [K02148]
MBM_04289: V-type H+-transporting ATPase subunit D [K02149]
MBM_07316: V-type H+-transporting ATPase subunit E [K02150]
MBM_06606: V-type H+-transporting ATPase subunit F [K02151]
MBM_04683: V-type H+-transporting ATPase subunit G [K02152]
MBM_06617: V-type H+-transporting ATPase subunit e [K02153]
MBM_01498: V-type H+-transporting ATPase subunit a [K02154]
MBM_07546: vacuolar ATPase proteolipid subunit [K02155]
MBM_04589: cytochrome-c oxidase assembly protein [K02258]
MBM_02285: cytochrome c oxidase copper chaperone protein [K02260]
MBM_05495: cytochrome c oxidase subunit 4 [K02263]
MBM_08438: cytochrome c oxidase subunit 5a [K02264]
MBM_01151: cytochrome c oxidase subunit 5b [K02265]
MBM_00653: cytochrome c oxidase subunit 6a [K02266]
MBM_09048: cytochrome c oxidase subunit 6b [K02267]
MBM_04698: cytochrome c oxidase subunit 7 [K02269]
MBM_08038: cytochrome c oxidase subunit 7c [K02272]
MBM_04508: acetyl-coenzyme A transporter 1 [K03372; EC 2.3.1.-]
MBM_02000: V-type H+-transporting ATPase 21kDa proteolipid subunit [K03661]
MBM_00740: hypothetical protein [K03885; EC 1.6.5.9]
MBM_01156: NADH-ubiquinone oxidoreductase C3A11.07 [K03885; EC 1.6.5.9]
MBM_01299: external NADH-ubiquinone oxidoreductase 2 [K03885; EC 1.6.5.9]
MBM_00729: NADH dehydrogenase (ubiquinone) Fe-S protein 4 [K03937]
MBM_00180: NADH dehydrogenase (ubiquinone) Fe-S protein 5 [K03938]
MBM_00395: NADH dehydrogenase (ubiquinone) Fe-S protein 6 [K03939]
MBM_07196: NADH dehydrogenase (ubiquinone) 1 alpha subcomplex subunit 2 [K03946]
MBM_01591: NADH dehydrogenase (ubiquinone) 1 alpha subcomplex subunit 5 [K03949]
MBM_03628: NADH dehydrogenase (ubiquinone) 1 alpha subcomplex subunit 6 [K03950]
MBM_07596: NADH dehydrogenase (ubiquinone) 1 alpha subcomplex subunit 8 [K03952]
MBM_07434: NADH dehydrogenase (ubiquinone) 1 alpha subcomplex subunit 9 [K03953]
MBM_06811: NADH dehydrogenase (ubiquinone) 1 alpha/beta subcomplex 1, acyl-carrier protein [K03955]
MBM_08787: NADH dehydrogenase (ubiquinone) 1 beta subcomplex subunit 3 [K03959]
MBM_06537: NADH dehydrogenase (ubiquinone) 1 beta subcomplex subunit 7 [K03963]
MBM_10011: NADH dehydrogenase (ubiquinone) 1 beta subcomplex subunit 8 [K03964]
MBM_06322: NADH dehydrogenase (ubiquinone) 1 beta subcomplex subunit 9 [K03965]
MBM_07432: GPI-anchor transamidase subunit GAA1 [K05289]
MBM_02900: GPI-anchor transamidase subunit K [K05290]
MBM_09253: GPI-anchor transamidase subunit S [K05291]
MBM_08166: GPI-anchor transamidase subunit T [K05292]
MBM_09199: GPI-anchor transamidase subunit U [K05293]
MBM_04797: mannan polymerase complexes MNN9 subunit [K05529; EC 2.4.1.232]
MBM_00099: mannan polymerase II complex MNN10 subunit [K05531; EC 2.4.1.-]
MBM_04622: mannan polymerase II complex MNN11 subunit [K05532; EC 2.4.1.-]
MBM_04284: mannan polymerase II complex ANP1 subunit [K05533; EC 2.4.1.-]
MBM_09095: cytochrome c [K08738]
MBM_04489: hypothetical protein [K10256; EC 1.14.19.6, 1.14.19.22]
MBM_08304: Delta(12) fatty acid desaturase [K10256; EC 1.14.19.6, 1.14.19.22]
MBM_03036: NADH dehydrogenase (ubiquinone) 1 alpha subcomplex subunit 13 [K11353]
MBM_02620: fructose-bisphosphatase [K19029; EC 2.7.1.105, 3.1.3.46]
MBM_08187: 6-phosphofructo-2-kinase/fructose-2,6-bisphosphatase [K19030; EC 2.7.1.105, 3.1.3.46]
MBM_06424: hypothetical protein [K19200]
MBM_00554: phosphoethanolamine/phosphocholine phosphatase [K21830; EC 3.1.3.75]
MBM_04861: trehalose phosphate synthase [K22337]
MBM_03905: membrane-bound O-acyltransferase GUP1_2 [K25162]

The pathway described above: Metabolic pathways - Drepanopeziza brunnea
KEGG pathway mbe01100

Modules complete in this genome:
Valine/isoleucine biosynthesis, pyruvate => valine / 2-oxobutanoate => isoleucine (M00019)
Serine biosynthesis, glycerate-3P => serine (M00020)
Shikimate pathway, phosphoenolpyruvate + erythrose-4P => chorismate (M00022)
Tryptophan biosynthesis, chorismate => tryptophan (M00023)
Phenylalanine biosynthesis, chorismate => phenylpyruvate => phenylalanine (M00024)
Tyrosine biosynthesis, chorismate => HPP => tyrosine (M00025)
GABA (gamma-Aminobutyrate) shunt (M00027)
C10-C20 isoprenoid biosynthesis, non-plant eukaryotes (M00367)
Ornithine biosynthesis, glutamate => ornithine (M00028)
Lysine biosynthesis, AAA pathway, 2-oxoglutarate => 2-aminoadipate => lysine (M00030)
Methionine degradation (M00035)
Ubiquinone biosynthesis, eukaryotes, 4-hydroxybenzoate + polyprenyl-PP => ubiquinone (M00128)
De novo purine biosynthesis, PRPP + glutamine => IMP (M00048)
Adenine ribonucleotide biosynthesis, IMP => ADP,ATP (M00049)
Guanine ribonucleotide biosynthesis, IMP => GDP,GTP (M00050)
Pyrimidine ribonucleotide biosynthesis, UMP => UDP/UTP,CDP/CTP (M00052)
Polyamine biosynthesis, arginine => ornithine => putrescine (M00134)
Deoxyribonucleotide biosynthesis, ADP/GDP/CDP/UDP => dATP/dGTP/dCTP/dUTP (M00053)
Methionine salvage pathway (M00034)
Leucine degradation, leucine => acetoacetate + acetyl-CoA (M00036)
beta-Oxidation, acyl-CoA synthesis (M00086)
Cysteine biosynthesis, homocysteine + serine => cysteine (M00338)
NADH dehydrogenase (ubiquinone) Fe-S protein/flavoprotein complex, mitochondria (M00143)
Succinate dehydrogenase (ubiquinone) (M00148)
Citrate cycle, first carbon oxidation, oxaloacetate => 2-oxoglutarate (M00010)
Citrate cycle, second carbon oxidation, 2-oxoglutarate => oxaloacetate (M00011)
Glyoxylate cycle (M00012)
Glycolysis, core module involving three-carbon compounds (M00002)
Gluconeogenesis, oxaloacetate => fructose-6P (M00003)
Pentose phosphate pathway (Pentose phosphate cycle) (M00004)
PRPP biosynthesis, ribose-5P => PRPP (M00005)
Lysine biosynthesis, 2-oxoglutarate => 2-oxoadipate (M00433)
Pentose phosphate pathway, oxidative phase, glucose-6P => ribulose-5P (M00006)
Glycolysis (Embden-Meyerhof pathway), glucose => pyruvate (M00001)
Glutathione biosynthesis, glutamate => glutathione (M00118)
Fatty acid elongation in endoplasmic reticulum (M00415)
Pentose phosphate pathway, non-oxidative phase, fructose-6P => ribose-5P (M00007)
Citrate cycle (TCA cycle, Krebs cycle) (M00009)
Ergocalciferol biosynthesis, FPP => ergosterol/ergocalciferol (M00102)
Proline biosynthesis, glutamate => proline (M00015)
Methionine biosynthesis, aspartate => homoserine => methionine (M00017)
Threonine biosynthesis, aspartate => homoserine => threonine (M00018)
Biotin biosynthesis, pimeloyl-ACP/CoA => biotin (M00123)
C5 isoprenoid biosynthesis, mevalonate pathway (M00095)
Lycopene biosynthesis, geranylgeranyl-PP => lycopene (M00097)
Acylglycerol degradation (M00098)
Sphingosine biosynthesis (M00099)
Sphingosine degradation (M00100)
UDP-Glc biosynthesis, Glc => UDP-Glc (M00549)
Glycine cleavage system (M00621)
Galactose degradation, Leloir pathway, galactose => alpha-D-glucose-1P (M00632)
UDP-Gal biosynthesis, Gal => UDP-Gal (M00554)
N-glycan precursor trimming (M00073)
Isoleucine biosynthesis, threonine => 2-oxobutanoate => isoleucine (M00570)
Leucine biosynthesis, 2-oxoisovalerate => 2-oxoisocaproate (M00432)
Pectin degradation (M00081)
Fatty acid biosynthesis, initiation (M00082)
Fatty acid biosynthesis, elongation (M00083)
Pyruvate oxidation, pyruvate => acetyl-CoA (M00307)
Triacylglycerol biosynthesis (M00089)
Phosphatidylcholine (PC) biosynthesis, PE => PC (M00091)
Phosphatidylethanolamine (PE) biosynthesis, ethanolamine => PE (M00092)
Phosphatidylethanolamine (PE) biosynthesis, PA => PS => PE (M00093)
Ceramide biosynthesis (M00094)
Heme biosynthesis, animals and fungi, glycine => heme (M00868)
Glycogen degradation, glycogen => glucose-6P (M00855)
Glycogen biosynthesis, glucose-1P => glycogen/starch (M00854)
Lipoic acid biosynthesis, eukaryotes, octanoyl-ACP => dihydrolipoyl-H (M00882)
UDP-GlcNAc biosynthesis, eukaryotes, Fru-6P => UDP-GlcNAc (M00892)
Pyrimidine deoxyribonucleotide biosynthesis, UDP => dTTP (M00938)
Proline degradation, proline => glutamate (M00970)
Proline metabolism (M00972)
Pantothenate biosynthesis, 2-oxoisovalerate/spermine => pantothenate (M00913)
Pyridoxal phosphate biosynthesis, R5P + glyceraldehyde-3P + glutamine => pyridoxal-P (M00916)
Ergothioneine biosynthesis, fungi, histidine => ergothioneine (M01061)
Ferricrocin biosynthesis, ornithine => ferricrocin (M01070)
UDP-Galf biosynthesis, UDP-Glc => UDP-Galf (M01004)
GDP-Man biosynthesis, Man => GDP-Man (M01015)
GDP-Man biosynthesis, Fru-6P => GDP-Man (M01000)

Related pathways:
Glycolysis / Gluconeogenesis; Citrate cycle (TCA cycle); Pentose phosphate pathway; Pentose and glucuronate interconversions; Fructose and mannose metabolism; Galactose metabolism; Ascorbate and aldarate metabolism; Fatty acid biosynthesis; Fatty acid elongation; Fatty acid degradation; Cutin, suberine and wax biosynthesis; Steroid biosynthesis; Ubiquinone and other terpenoid-quinone biosynthesis; Oxidative phosphorylation; Arginine biosynthesis; Purine metabolism; Caffeine metabolism; Pyrimidine metabolism; Alanine, aspartate and glutamate metabolism; Aflatoxin biosynthesis; Glycine, serine and threonine metabolism; Monobactam biosynthesis; Cysteine and methionine metabolism; Valine, leucine and isoleucine degradation; Valine, leucine and isoleucine biosynthesis; Lysine biosynthesis; Lysine degradation; Penicillin and cephalosporin biosynthesis; Arginine and proline metabolism; Carbapenem biosynthesis; Histidine metabolism; Tyrosine metabolism; Phenylalanine metabolism; Tryptophan metabolism; Phenylalanine, tyrosine and tryptophan biosynthesis; beta-Alanine metabolism; Taurine and hypotaurine metabolism; Phosphonate and phosphinate metabolism; Selenocompound metabolism; Cyanoamino acid metabolism; D-Amino acid metabolism; Glutathione metabolism; Starch and sucrose metabolism; N-Glycan biosynthesis; Other glycan degradation; Various types of N-glycan biosynthesis; Other types of O-glycan biosynthesis; Mannose type O-glycan biosynthesis; Amino sugar and nucleotide sugar metabolism; Glycosaminoglycan degradation; Glycerolipid metabolism; Inositol phosphate metabolism; Glycosylphosphatidylinositol (GPI)-anchor biosynthesis; Glycerophospholipid metabolism; Ether lipid metabolism; Arachidonic acid metabolism; alpha-Linolenic acid metabolism; Sphingolipid metabolism; Glycosphingolipid biosynthesis - globo and isoglobo series; Glycosphingolipid biosynthesis - ganglio series; Pyruvate metabolism; Glyoxylate and dicarboxylate metabolism; Propanoate metabolism; Butanoate metabolism; C5-Branched dibasic acid metabolism; One carbon pool by folate; Methane metabolism; Carbon fixation by Calvin cycle; Thiamine metabolism; Riboflavin metabolism; Vitamin B6 metabolism; Nicotinate and nicotinamide metabolism; Pantothenate and CoA biosynthesis; Biotin metabolism; Lipoic acid metabolism; Folate biosynthesis; Porphyrin metabolism; Terpenoid backbone biosynthesis; Carotenoid biosynthesis; Sesquiterpenoid and triterpenoid biosynthesis; Nitrogen metabolism; Sulfur metabolism; Biosynthesis of various plant secondary metabolites; Biosynthesis of unsaturated fatty acids
